Lactobacillus reuteri strain KLR3003 (Tjmoutinho/Lactobacillus): Primary bile acid biosynthesis
Organism: Limosilactobacillus reuteri
6 reactions and 3 genes.
The model file names no subsystems; reactions are grouped by the subsystem or pathway that their identifiers have in BiGG, VMH, KEGG or MetaCyc, so a group may be only a fragment of its pathway.

- H2O + Taurochenodeoxycholate <=> Taurine + Chenodiol in the cytosol. chenodeoxycholoyltaurine amidohydrolase (EC 3.5.1.24, 3.5.1.74), encoded by 1598_._300_._peg_._1529 or 1598_._300_._peg_._1793.
- H2O + Taurocholate <=> Taurine + Cholate in the cytosol. Taurocholate amidohydrolase (EC 3.5.1.24), encoded by 1598_._300_._peg_._1529 or 1598_._300_._peg_._1793.
- H2O + Glycocholate <=> Glycine + Cholate in the cytosol. Glycocholate amidohydrolase (EC 3.5.1.24), encoded by 1598_._300_._peg_._1529 or 1598_._300_._peg_._1793.
- H2O + Glycochenodeoxycholate <=> Glycine + Chenodiol in the cytosol. Glycochenodeoxycholate amidohydrolase (EC 3.5.1.24), encoded by 1598_._300_._peg_._1529 or 1598_._300_._peg_._1793.
- NAD + 3alpha,7alpha,12alpha,24-Tetrahydroxy-5beta-cholestanoyl-CoA <=> NADH + H+ + 3alpha,7alpha,12alpha-Trihydroxy-5beta-24-oxocholestanoyl-CoA in the cytosol. 3alpha,7alpha,12alpha,24-tetrahydroxy-5beta-cholestanoyl-CoA:NAD+ oxidoreductase (EC 1.1.1.35), encoded by 1598_._300_._peg_._723.
- NAD + 3alpha,7alpha,24-Trihydroxy-5beta-cholestanoyl-CoA <=> NADH + H+ + 3alpha,7alpha-Dihydroxy-5beta-24-oxocholestanoyl-CoA in the cytosol. 3alpha,7alpha,24-trihydroxy-5beta-cholestanoyl-CoA:NAD+ oxidoreductase (EC 1.1.1.35), encoded by 1598_._300_._peg_._723.